Bifidobacterium shunt in Nostoc punctiforme
Subsystem of Nostoc-punctiforme (paromita98/RECONSTRUCTION-OF-GENOME-SCALE-METABOLIC-MODEL), a genome-scale metabolic model of Nostoc punctiforme. It holds 38 reactions and 14 genes.

1. ATP:D-glucose 6-phosphotransferase (rxn00216_c0), EC 2.7.1.1, 2.7.1.2
   D-Glucose + ATP => H+ + ADP + D-glucose-6-phosphate  (cytosol)
   KEGG R00299; MetaNetX MNXR100612

2. D-glucose-6-phosphate aldose-ketose-isomerase (rxn00558_c0), EC 5.3.1.9
   D-glucose-6-phosphate <=> D-fructose-6-phosphate  (cytosol)
   Genes: NC_010628_1_4940007_4941527
   KEGG R00771; MetaNetX MNXR106678

3. D-Fructose 6-phosphate:D-glyceraldehyde-3-phosphate glycolaldehyde transferase (rxn00785_c0), EC 2.2.1.1
   D-fructose-6-phosphate + Glyceraldehyde3-phosphate <=> D-Xylulose5-phosphate + D-Erythrose4-phosphate  (cytosol)
   Genes: NC_010628_1_5666549_5664558
   KEGG R01067; MetaNetX MNXR106812

4. D-Ribulose-5-phosphate 3-epimerase (rxn01116_c0), EC 5.1.3.1
   D-Ribulose5-phosphate <=> D-Xylulose5-phosphate  (cytosol)
   Genes: NC_010628_1_1895564_1896250
   KEGG R01529; MetaNetX MNXR104083

5. D-Xylulose 5-phosphate D-glyceraldehyde-3-phosphate-lyase (adding phosphate; acetyl-phosphate-forming) (rxn01187_c0), EC 4.1.2.9
   Phosphate + D-Xylulose5-phosphate => H2O + Acetylphosphate + Glyceraldehyde3-phosphate  (cytosol)
   Genes: NC_010628_1_2389885_2392209
   KEGG R01621; MetaNetX MNXR107093

6. D-Glyceraldehyde-3-phosphate:NAD+ oxidoreductase(phosphorylating) (rxn00781_c0), EC 1.2.1.12
   Phosphate + NAD + Glyceraldehyde3-phosphate <=> H+ + NADH + 1,3-Bisphospho-D-glycerate  (cytosol)
   Genes: NC_010628_1_49424_48399 or NC_010628_1_544613_543624
   KEGG R01061; MetaNetX MNXR100040

7. ATP:3-phospho-D-glycerate 1-phosphotransferase (rxn01100_c0), EC 2.7.2.3
   3-Phosphoglycerate + ATP <=> ADP + 1,3-Bisphospho-D-glycerate  (cytosol)
   Genes: NC_010628_1_7333375_7334535
   KEGG R01512; MetaNetX MNXR102538

8. Sedoheptulose-7-phosphate:D-glyceraldehyde-3-phosphate glycolaldehyde transferase (rxn01200_c0), EC 2.2.1.1
   Glyceraldehyde3-phosphate + Sedoheptulose7-phosphate <=> ribose-5-phosphate + D-Xylulose5-phosphate  (cytosol)
   Genes: NC_010628_1_5666549_5664558
   MetaNetX MNXR107105

9. D-ribose-5-phosphate aldose-ketose-isomerase (rxn00777_c0), EC 5.3.1.6
   ribose-5-phosphate <=> D-Ribulose5-phosphate  (cytosol)
   MetaNetX MNXR106809

10. D-ribose-5-phosphate aldose-ketose-isomerase (rxn15114_c0), EC 5.3.1.6
   alpha-D-Ribose 5-phosphate <=> D-Ribulose5-phosphate  (cytosol)

11. sedoheptulose-7-phosphate:D-glyceraldehyde-3-phosphate glycolaldehydetransferase (rxn04443_c0), EC 2.2.1.1
   ribose-5-phosphate + Aminofructose 6-phosphate <=> Sedoheptulose7-phosphate + Iminoerythrose 4-phosphate  (cytosol)
   Genes: NC_010628_1_5666549_5664558
   MetaNetX MNXR110376

12. sedoheptulose-7-phosphate:D-glyceraldehyde-3-phosphate glyceronetransferase (rxn01333_c0), EC 2.2.1.2
   Glyceraldehyde3-phosphate + Sedoheptulose7-phosphate <=> D-fructose-6-phosphate + D-Erythrose4-phosphate  (cytosol)
   Genes: NC_010628_1_46416_45421 or NC_010628_1_5056878_5057963
   KEGG R08575; MetaNetX MNXR112107

13. beta-D-Glucose 6-phosphate ketol-isomerase (rxn02380_c0), EC 5.3.1.9
   beta-D-Glucose 6-phosphate <=> D-fructose-6-phosphate  (cytosol)
   Genes: NC_010628_1_4940007_4941527

14. beta-D-Fructose 6-phosphate:D-glyceraldehyde-3-phosphate glycolaldehyde transferase (rxn15271_c0), EC 2.2.1.1
   Glyceraldehyde3-phosphate + 6-O-phosphonato-beta-D-fructofuranose <=> D-Xylulose5-phosphate + D-Erythrose4-phosphate  (cytosol)
   Genes: NC_010628_1_5666549_5664558

15. D-xylulose-5-phosphate:thiamin diphosphate glycolaldehydetransferase (rxn04676_c0), EC 2.2.1.1
   TPP + D-Xylulose5-phosphate <=> Glyceraldehyde3-phosphate + 2-(1,2-Dihydroxyethyl)-TPP  (cytosol)
   Genes: NC_010628_1_5666549_5664558
   KEGG R06861; MetaNetX MNXR110598

16. Sedoheptulose-7-phosphate:D-glyceraldehyde-3-phosphate glycolaldehyde transferase (rxn15228_c0), EC 2.2.1.1
   Glyceraldehyde3-phosphate + Sedoheptulose7-phosphate <=> D-Xylulose5-phosphate + alpha-D-Ribose 5-phosphate  (cytosol)
   Genes: NC_010628_1_5666549_5664558

17. sedoheptulose-7-phosphate:D-glyceraldehyde-3-phosphate glycolaldehydetransferase (rxn15630_c0), EC 2.2.1.1
   Aminofructose 6-phosphate + alpha-D-Ribose 5-phosphate <=> Sedoheptulose7-phosphate + Iminoerythrose 4-phosphate  (cytosol)
   Genes: NC_010628_1_5666549_5664558

18. D-Sedoheptulose-7-phosphate:thiamin diphosphate glycolaldehydetransferase (rxn04678_c0), EC 2.2.1.1
   TPP + Sedoheptulose7-phosphate <=> ribose-5-phosphate + 2-(1,2-Dihydroxyethyl)-TPP  (cytosol)
   Genes: NC_010628_1_5666549_5664558
   MetaNetX MNXR110600

19. D-Sedoheptulose-7-phosphate:thiamin diphosphate glycolaldehydetransferase (rxn15640_c0), EC 2.2.1.1
   TPP + Sedoheptulose7-phosphate <=> 2-(1,2-Dihydroxyethyl)-TPP + alpha-D-Ribose 5-phosphate  (cytosol)
   Genes: NC_010628_1_5666549_5664558

20. ATP:acetate phosphotransferase (rxn00225_c0), EC 2.7.2.1
   ATP + Acetate <=> ADP + Acetylphosphate  (cytosol)
   Genes: NC_010628_1_6039825_6041033
   KEGG R00315; MetaNetX MNXR95269

21. alpha-D-Glucose 6-phosphate ketol-isomerase (rxn01977_c0), EC 5.3.1.9
   D-glucose-6-phosphate <=> beta-D-Glucose 6-phosphate  (cytosol)
   Genes: NC_010628_1_4940007_4941527

22. 2-phospho-D-glycerate hydro-lyase (phosphoenolpyruvate-forming) (rxn00459_c0), EC 4.2.1.11
   2-Phospho-D-glycerate <=> H2O + Phosphoenolpyruvate  (cytosol)
   Genes: NC_010628_1_4408911_4407643
   KEGG R00658; MetaNetX MNXR97932

23. ATP:pyruvate 2-O-phosphotransferase (rxn00148_c0), EC 2.7.1.40
   H+ + ADP + Phosphoenolpyruvate => Pyruvate + ATP  (cytosol)
   Genes: NC_010628_1_48087_46675 or NC_010628_1_5362188_5363921
   KEGG R00200; MetaNetX MNXR103371

24. (S)-Lactate:NAD+ oxidoreductase (rxn00499_c0), EC 1.1.1.27
   NAD + L-Lactate <=> H+ + Pyruvate + NADH  (cytosol)
   KEGG R00703; MetaNetX MNXR101040

25. GTP:pyruvate 2-O-phosphotransferase (rxn00304_c0), EC 2.7.1.40
   H+ + Phosphoenolpyruvate + GDP => Pyruvate + GTP  (cytosol)
   Genes: NC_010628_1_48087_46675 or NC_010628_1_5362188_5363921
   KEGG R00430; MetaNetX MNXR100460

26. CTP:pyruvate 2-O-phosphotransferase (rxn00411_c0), EC 2.7.1.40
   H+ + Phosphoenolpyruvate + CDP => Pyruvate + CTP  (cytosol)
   Genes: NC_010628_1_48087_46675 or NC_010628_1_5362188_5363921
   KEGG R00572; MetaNetX MNXR103373

27. UTP:pyruvate 2-O-phosphotransferase (rxn00460_c0), EC 2.7.1.40
   H+ + UDP + Phosphoenolpyruvate => Pyruvate + UTP  (cytosol)
   Genes: NC_010628_1_48087_46675 or NC_010628_1_5362188_5363921
   KEGG R00659; MetaNetX MNXR103372

28. ITP:pyruvate 2-O-phosphotransferase (rxn00517_c0), EC 2.7.1.40
   H+ + Phosphoenolpyruvate + IDP => Pyruvate + ITP  (cytosol)
   Genes: NC_010628_1_48087_46675 or NC_010628_1_5362188_5363921
   KEGG R00724; MetaNetX MNXR103374

29. dATP:pyruvate 2-O-phosphotransferase (rxn00840_c0), EC 2.7.1.40
   H+ + Phosphoenolpyruvate + dADP => Pyruvate + dATP  (cytosol)
   Genes: NC_010628_1_48087_46675 or NC_010628_1_5362188_5363921
   KEGG R01138; MetaNetX MNXR97145

30. dGTP:pyruvate 2-O-phosphotransferase (rxn01354_c0), EC 2.7.1.40
   H+ + Phosphoenolpyruvate + dGDP => Pyruvate + dGTP  (cytosol)
   Genes: NC_010628_1_48087_46675 or NC_010628_1_5362188_5363921
   KEGG R01858; MetaNetX MNXR95613

31. NTP:pyruvate O2-phosphotransferase (rxn01667_c0), EC 2.7.1.40
   H+ + Phosphoenolpyruvate + NDP => Pyruvate + NTP  (cytosol)
   Genes: NC_010628_1_48087_46675 or NC_010628_1_5362188_5363921
   KEGG R02320; MetaNetX MNXR107441

32. 2-Phospho-D-glycerate 2,3-phosphomutase (rxn01106_c0), EC 5.4.2.12
   2-Phospho-D-glycerate <=> 3-Phosphoglycerate  (cytosol)
   Genes: NC_010628_1_5442279_5440747
   KEGG R01518; MetaNetX MNXR102547

33. ATP:beta-D-glucose 6-phosphotransferase (rxn01169_c0), EC 2.7.1.1, 2.7.1.2
   ATP + beta-D-Glucose => H+ + ADP + beta-D-Glucose 6-phosphate  (cytosol)
   KEGG R01600; MetaNetX MNXR107081

34. 3-Mercaptolactate:NAD+ oxidoreductase (rxn02228_c0), EC 1.1.1.27
   NAD + 3-Mercaptolactate <=> H+ + NADH + Mercaptopyruvate  (cytosol)
   KEGG R03104; MetaNetX MNXR107949

35. 3-Phospho-D-erythronate hydro-lyase (rxn02936_c0), EC 4.2.1.11
   3-Phospho-D-erythronate <=> H2O + Phosphoenol-4-deoxy-3-tetrulosonate  (cytosol)
   Genes: NC_010628_1_4408911_4407643
   KEGG R04206; MetaNetX MNXR108733

36. ATP:alpha-D-glucose 6-phosphotransferase (rxn15249_c0), EC 2.7.1.1, 2.7.1.2
   ATP + ALPHA-D-GLUCOSE => H+ + ADP + 6-O-phosphonato-alpha-D-glucopyranose  (cytosol)

37. alpha-D-Glucose 6-phosphate ketol-isomerase (rxn15364_c0), EC 5.3.1.9
   6-O-phosphonato-alpha-D-glucopyranose <=> 6-O-phosphonato-beta-D-fructofuranose  (cytosol)
   Genes: NC_010628_1_4940007_4941527

38. Ribulose Phosphate 3 Epimerase (rxn33862_c0), EC 5.1.3.1
   L-ribulose-5-phosphate <=> L-Xylulose 5-phosphate  (cytosol)
   Genes: NC_010628_1_1895564_1896250